One subsystem of output_orthofinder_from_LF82 (PaulineGHG/aucomana), a genome-scale metabolic model of an organism or community that the file does not name: 7 reactions and 12 genes.

1. Transketolase 1
   D-sedoheptulose 7-phosphate + D-glyceraldehyde 3-phosphate <=> D-ribose 5-phosphate + D-xylulose 5-phosphate  (cytosol)
   Genes: (UTI89_C3323) or (UTI89_C2789)

2. ribose-5-phosphate isomerase A
   D-ribose 5-phosphate <=> D-ribulose 5-phosphate  (cytosol)
   Genes: (UTI89_C3300) or (UTI89_C4685)

3. ribulose-phosphate 3-epimerase
   D-ribulose 5-phosphate <=> D-xylulose 5-phosphate  (cytosol)
   Genes: (UTI89_C3884) or (UTI89_C4681)

4. Transketolase 2
   D-erythrose 4-phosphate + D-xylulose 5-phosphate <=> β-D-fructofuranose 6-phosphate + D-glyceraldehyde 3-phosphate  (cytosol)
   Genes: UTI89_C2789

5. 6-phosphofructokinase isozyme 2
   ATP + β-D-fructofuranose 6-phosphate => H+ + ADP + β-D-fructose 1,6-bisphosphate  (cytosol)
   Genes: (UTI89_C1916) or (UTI89_C4499)

6. Fructose-bisphosphate aldolase
   β-D-fructose 1,6-bisphosphate <=> glycerone phosphate + D-glyceraldehyde 3-phosphate  (cytosol)
   Genes: (UTI89_C3308) or (UTI89_C4005)

7. Transaldolase B
   D-sedoheptulose 7-phosphate + D-glyceraldehyde 3-phosphate <=> β-D-fructofuranose 6-phosphate + D-erythrose 4-phosphate  (cytosol)
   Genes: (UTI89_C0009) or (UTI89_C2788)

Subsystem: formaldehyde assimilation II (assimilatory RuMP Cycle)